A KEGG organism pathway
Organism: Xanthomonas sp. CFBP 8443 (Prokaryotes > Bacteria > other Gammaproteobacteria > Xanthomonas)
The steps and any description are KEGG's general ones. This genome's genes are matched to them by orthology.
Only part of this genome's gene assignments is listed here.

## Reactions
- Succinate + Quinone => Fumarate + Hydroquinone. Quinone + Succinate <=> Hydroquinone + Fumarate (R02164, EC 1.3.5.1). Catalysed by succinate dehydrogenase flavoprotein subunit: sdhA (NUG20_09060); succinate dehydrogenase membrane anchor subunit: sdhD (NUG20_09055).
- Ubiquinone + NADH + H+ => Ubiquinol + NAD+. Ubiquinone + NADH + H+ + 4 H+ <=> Ubiquinol + NAD+ + 4 H+ (R11945, EC 7.1.1.2). Catalysed by NADH-quinone oxidoreductase subunit E: nuoE (NUG20_08225); NADH-quinone oxidoreductase subunit F: nuoF (NUG20_08230); NADH-quinone oxidoreductase subunit H: nuoH (NUG20_08240); NADH-quinone oxidoreductase subunit I: nuoI (NUG20_08245); NADH-quinone oxidoreductase subunit K: nuoK (NUG20_08255); NADH-quinone oxidoreductase subunit L: nuoL (NUG20_08260); NADH-quinone oxidoreductase subunit N: nuoN (NUG20_08270).

## Other genes on the map
- cydX (NUG20_08850): cytochrome bd-I ubiquinol oxidase subunit X [K00424; EC 7.1.1.7]
- ppk1 (NUG20_05795): polyphosphate kinase [K00937; EC 2.7.4.1]
- atpE (NUG20_03655): F-type H+-transporting ATPase subunit c [K02110]
- atpA (NUG20_03670): F-type H+/Na+-transporting ATPase subunit alpha [K02111; EC 7.1.2.2, 7.2.2.1]
- atpD (NUG20_03685): F-type H+/Na+-transporting ATPase subunit beta [K02112; EC 7.1.2.2, 7.2.2.1]
- atpG (NUG20_03675): F-type H+-transporting ATPase subunit gamma [K02115]
- cyoE (NUG20_19410): heme o synthase [K02257; EC 2.5.1.141]
- ctaD (NUG20_19450): cytochrome c oxidase subunit I [K02274; EC 7.1.1.9]
- coxB (NUG20_19455): cytochrome c oxidase subunit II [K02275; EC 7.1.1.9]
- cyoB (NUG20_06970): cytochrome o ubiquinol oxidase subunit I [K02298; EC 7.1.1.3]
- cyoD (NUG20_06980): cytochrome o ubiquinol oxidase subunit IV [K02300]
- ppk2 (NUG20_05265): polyphosphate kinase [K22468; EC 2.7.4.34]

This pathway is Oxidative phosphorylation - Xanthomonas sp. CFBP 8443.
KEGG pathway xaf00190
Class: Metabolism > Energy metabolism

## Modules complete in this genome
- NADH:quinone oxidoreductase, prokaryotes (M00144)
- Succinate dehydrogenase, prokaryotes (M00149)
- Cytochrome c oxidase, prokaryotes (M00155)
- F-type ATPase, prokaryotes and chloroplasts (M00157)
